A KEGG organism pathway
Organism: Halichoeres trimaculatus (threespot wrasse) (Eukaryotes > Animals > Fishes > other Teleostei)
Projected from a reference pathway through KEGG orthologs, so not all of it need apply to this organism.
Only part of this genome's gene assignments is listed here. (part 1 of 2)

[Reaction sequence 1]
(1) Acetyl-[acyl-carrier protein] + Malonyl-[acyl-carrier protein] => Acetoacetyl-[acp]. Acetyl-[acyl-carrier protein] + Malonyl-[acyl-carrier protein] <=> Acetoacetyl-[acp] + CO2 + Acyl-carrier protein (R04355, EC 2.3.1.179, 2.3.1.85). Catalysed by fatty acid synthase, animal type: fasn (141784898); 3-oxoacyl-[acyl-carrier-protein] synthase II: oxsm (141802984).
(2) Acetoacetyl-[acp] => (3R)-3-Hydroxybutanoyl-[acyl-carrier protein]. (3R)-3-Hydroxybutanoyl-[acyl-carrier protein] + NADP+ <=> Acetoacetyl-[acp] + NADPH + H+ (R04533, EC 2.3.1.85, 1.1.1.-). Catalysed by fatty acid synthase, animal type: fasn; carbonyl reductase 4 / 3-oxoacyl-[acyl-carrier protein] reductase beta subunit: cbr4 (141788660).
(3) (3R)-3-Hydroxybutanoyl-[acyl-carrier protein] => But-2-enoyl-[acyl-carrier protein]. (3R)-3-Hydroxybutanoyl-[acyl-carrier protein] <=> But-2-enoyl-[acyl-carrier protein] + H2O (R04428, EC 2.3.1.85, 4.2.1.-). Catalysed by fatty acid synthase, animal type: fasn; 3-hydroxyacyl-thioester dehydratase, animal type: rpp14 (141793818).
(4) But-2-enoyl-[acyl-carrier protein] => Butyryl-[acp]. Butyryl-[acp] + NADP+ <=> But-2-enoyl-[acyl-carrier protein] + NADPH + H+ (R04430, EC 2.3.1.85, 1.3.1.-). Catalysed by fatty acid synthase, animal type: fasn; mitochondrial enoyl-[acyl-carrier protein] reductase / trans-2-enoyl-CoA reductase: mecr (141800275).
(5) Butyryl-[acp] + Malonyl-[acyl-carrier protein] => 3-Oxohexanoyl-[acp]. Butyryl-[acp] + Malonyl-[acyl-carrier protein] <=> 3-Oxohexanoyl-[acp] + CO2 + Acyl-carrier protein (R04952, EC 2.3.1.179, 2.3.1.85). Catalysed by fatty acid synthase, animal type: fasn; 3-oxoacyl-[acyl-carrier-protein] synthase II: oxsm.
(6) 3-Oxohexanoyl-[acp] => (3R)-3-Hydroxyhexanoyl-[acyl-carrier protein]. (3R)-3-Hydroxyhexanoyl-[acyl-carrier protein] + NADP+ <=> 3-Oxohexanoyl-[acp] + NADPH + H+ (R04953, EC 2.3.1.85, 1.1.1.-). Catalysed by fatty acid synthase, animal type: fasn; carbonyl reductase 4 / 3-oxoacyl-[acyl-carrier protein] reductase beta subunit: cbr4.
(7) (3R)-3-Hydroxyhexanoyl-[acyl-carrier protein] => trans-Hex-2-enoyl-[acp]. (3R)-3-Hydroxyhexanoyl-[acyl-carrier protein] <=> trans-Hex-2-enoyl-[acp] + H2O (R04954, EC 2.3.1.85, 4.2.1.-). Catalysed by fatty acid synthase, animal type: fasn; 3-hydroxyacyl-thioester dehydratase, animal type: rpp14.
(8) trans-Hex-2-enoyl-[acp] => Hexanoyl-[acp]. Hexanoyl-[acp] + NADP+ <=> trans-Hex-2-enoyl-[acp] + NADPH + H+ (R04956, EC 2.3.1.85, 1.3.1.-). Catalysed by fatty acid synthase, animal type: fasn; mitochondrial enoyl-[acyl-carrier protein] reductase / trans-2-enoyl-CoA reductase: mecr.
(9) Hexanoyl-[acp] + Malonyl-[acyl-carrier protein] => 3-Oxooctanoyl-[acp]. Hexanoyl-[acp] + Malonyl-[acyl-carrier protein] <=> 3-Oxooctanoyl-[acp] + CO2 + Acyl-carrier protein (R04957, EC 2.3.1.179, 2.3.1.85). Catalysed by fatty acid synthase, animal type: fasn; 3-oxoacyl-[acyl-carrier-protein] synthase II: oxsm.
(10) 3-Oxooctanoyl-[acp] => (3R)-3-Hydroxyoctanoyl-[acyl-carrier protein]. (3R)-3-Hydroxyoctanoyl-[acyl-carrier protein] + NADP+ <=> 3-Oxooctanoyl-[acp] + NADPH + H+ (R04536, EC 2.3.1.85, 1.1.1.-). Catalysed by fatty acid synthase, animal type: fasn; carbonyl reductase 4 / 3-oxoacyl-[acyl-carrier protein] reductase beta subunit: cbr4.
(11) (3R)-3-Hydroxyoctanoyl-[acyl-carrier protein] => trans-Oct-2-enoyl-[acp]. (3R)-3-Hydroxyoctanoyl-[acyl-carrier protein] <=> trans-Oct-2-enoyl-[acp] + H2O (R04537, EC 2.3.1.85, 4.2.1.-). Catalysed by fatty acid synthase, animal type: fasn; 3-hydroxyacyl-thioester dehydratase, animal type: rpp14.
(12) trans-Oct-2-enoyl-[acp] => Octanoyl-[acp]. Octanoyl-[acp] + NADP+ <=> trans-Oct-2-enoyl-[acp] + NADPH + H+ (R04959, EC 2.3.1.85, 1.3.1.-). Catalysed by fatty acid synthase, animal type: fasn; mitochondrial enoyl-[acyl-carrier protein] reductase / trans-2-enoyl-CoA reductase: mecr.
(13) Octanoyl-[acp] + Malonyl-[acyl-carrier protein] => 3-Oxodecanoyl-[acp]. Octanoyl-[acp] + Malonyl-[acyl-carrier protein] <=> 3-Oxodecanoyl-[acp] + CO2 + Acyl-carrier protein (R04960, EC 2.3.1.179, 2.3.1.85). Catalysed by fatty acid synthase, animal type: fasn; 3-oxoacyl-[acyl-carrier-protein] synthase II: oxsm.
(14) 3-Oxodecanoyl-[acp] => (3R)-3-Hydroxydecanoyl-[acyl-carrier protein]. (3R)-3-Hydroxydecanoyl-[acyl-carrier protein] + NADP+ <=> 3-Oxodecanoyl-[acp] + NADPH (R04534, EC 2.3.1.85, 1.1.1.-). Catalysed by fatty acid synthase, animal type: fasn; carbonyl reductase 4 / 3-oxoacyl-[acyl-carrier protein] reductase beta subunit: cbr4.
(15) (3R)-3-Hydroxydecanoyl-[acyl-carrier protein] => trans-Dec-2-enoyl-[acp]. (3R)-3-Hydroxydecanoyl-[acyl-carrier protein] <=> trans-Dec-2-enoyl-[acp] + H2O (R04535, EC 2.3.1.85, 4.2.1.-). Catalysed by fatty acid synthase, animal type: fasn; 3-hydroxyacyl-thioester dehydratase, animal type: rpp14.
(16) trans-Dec-2-enoyl-[acp] => Decanoyl-[acp]. Decanoyl-[acp] + NADP+ <=> trans-Dec-2-enoyl-[acp] + NADPH + H+ (R04962, EC 2.3.1.85, 1.3.1.-). Catalysed by fatty acid synthase, animal type: fasn; mitochondrial enoyl-[acyl-carrier protein] reductase / trans-2-enoyl-CoA reductase: mecr.
(17) Decanoyl-[acp] + Malonyl-[acyl-carrier protein] => 3-Oxododecanoyl-[acp]. Decanoyl-[acp] + Malonyl-[acyl-carrier protein] <=> 3-Oxododecanoyl-[acp] + CO2 + Acyl-carrier protein (R04963, EC 2.3.1.179, 2.3.1.85). Catalysed by fatty acid synthase, animal type: fasn; 3-oxoacyl-[acyl-carrier-protein] synthase II: oxsm.
(18) 3-Oxododecanoyl-[acp] => (3R)-3-Hydroxydodecanoyl-[acyl-carrier protein]. (3R)-3-Hydroxydodecanoyl-[acyl-carrier protein] + NADP+ <=> 3-Oxododecanoyl-[acp] + NADPH + H+ (R04964, EC 2.3.1.85, 1.1.1.-). Catalysed by fatty acid synthase, animal type: fasn; carbonyl reductase 4 / 3-oxoacyl-[acyl-carrier protein] reductase beta subunit: cbr4.
(19) (3R)-3-Hydroxydodecanoyl-[acyl-carrier protein] => trans-Dodec-2-enoyl-[acp]. (3R)-3-Hydroxydodecanoyl-[acyl-carrier protein] <=> trans-Dodec-2-enoyl-[acp] + H2O (R04965, EC 2.3.1.85, 4.2.1.-). Catalysed by fatty acid synthase, animal type: fasn; 3-hydroxyacyl-thioester dehydratase, animal type: rpp14.
(20) trans-Dodec-2-enoyl-[acp] => Dodecanoyl-[acyl-carrier protein]. Dodecanoyl-[acyl-carrier protein] + NADP+ <=> trans-Dodec-2-enoyl-[acp] + NADPH + H+ (R04725, EC 2.3.1.85, 1.3.1.-). Catalysed by fatty acid synthase, animal type: fasn; mitochondrial enoyl-[acyl-carrier protein] reductase / trans-2-enoyl-CoA reductase: mecr.
(21) Dodecanoyl-[acyl-carrier protein] + Malonyl-[acyl-carrier protein] => 3-Oxotetradecanoyl-[acp]. Dodecanoyl-[acyl-carrier protein] + Malonyl-[acyl-carrier protein] <=> 3-Oxotetradecanoyl-[acp] + CO2 + Acyl-carrier protein (R04726, EC 2.3.1.179, 2.3.1.85). Catalysed by fatty acid synthase, animal type: fasn; 3-oxoacyl-[acyl-carrier-protein] synthase II: oxsm.
(22) 3-Oxotetradecanoyl-[acp] => (3R)-3-Hydroxytetradecanoyl-[acyl-carrier protein]. (3R)-3-Hydroxytetradecanoyl-[acyl-carrier protein] + NADP+ <=> 3-Oxotetradecanoyl-[acp] + NADPH + H+ (R04566, EC 2.3.1.85, 1.1.1.-). Catalysed by fatty acid synthase, animal type: fasn; carbonyl reductase 4 / 3-oxoacyl-[acyl-carrier protein] reductase beta subunit: cbr4.
(23) (3R)-3-Hydroxytetradecanoyl-[acyl-carrier protein] => trans-Tetradec-2-enoyl-[acp]. (3R)-3-Hydroxytetradecanoyl-[acyl-carrier protein] <=> trans-Tetradec-2-enoyl-[acp] + H2O (R04568, EC 2.3.1.85, 4.2.1.-). Catalysed by fatty acid synthase, animal type: fasn; 3-hydroxyacyl-thioester dehydratase, animal type: rpp14.
(24) trans-Tetradec-2-enoyl-[acp] => Tetradecanoyl-[acp]. Tetradecanoyl-[acp] + NADP+ <=> trans-Tetradec-2-enoyl-[acp] + NADPH + H+ (R04967, EC 2.3.1.85, 1.3.1.-). Catalysed by fatty acid synthase, animal type: fasn; mitochondrial enoyl-[acyl-carrier protein] reductase / trans-2-enoyl-CoA reductase: mecr.
(25) Tetradecanoyl-[acp] + Malonyl-[acyl-carrier protein] => 3-Oxohexadecanoyl-[acp]. Tetradecanoyl-[acp] + Malonyl-[acyl-carrier protein] <=> 3-Oxohexadecanoyl-[acp] + CO2 + Acyl-carrier protein (R04968, EC 2.3.1.179, 2.3.1.85). Catalysed by fatty acid synthase, animal type: fasn; 3-oxoacyl-[acyl-carrier-protein] synthase II: oxsm.
(26) 3-Oxohexadecanoyl-[acp] => (3R)-3-Hydroxypalmitoyl-[acyl-carrier protein]. (3R)-3-Hydroxypalmitoyl-[acyl-carrier protein] + NADP+ <=> 3-Oxohexadecanoyl-[acp] + NADPH + H+ (R04543, EC 2.3.1.85, 1.1.1.-). Catalysed by fatty acid synthase, animal type: fasn; carbonyl reductase 4 / 3-oxoacyl-[acyl-carrier protein] reductase beta subunit: cbr4.
(27) (3R)-3-Hydroxypalmitoyl-[acyl-carrier protein] => trans-Hexadec-2-enoyl-[acp]. (3R)-3-Hydroxypalmitoyl-[acyl-carrier protein] <=> trans-Hexadec-2-enoyl-[acp] + H2O (R04544, EC 2.3.1.85, 4.2.1.-). Catalysed by fatty acid synthase, animal type: fasn; 3-hydroxyacyl-thioester dehydratase, animal type: rpp14.
(28) trans-Hexadec-2-enoyl-[acp] => Hexadecanoyl-[acp]. Hexadecanoyl-[acp] + NADP+ <=> trans-Hexadec-2-enoyl-[acp] + NADPH + H+ (R04970, EC 2.3.1.85, 1.3.1.-). Catalysed by fatty acid synthase, animal type: fasn; mitochondrial enoyl-[acyl-carrier protein] reductase / trans-2-enoyl-CoA reductase: mecr.

[Reaction sequence 2]
(1) Palmitoyl-CoA => trans-Hexadec-2-enoyl-CoA. Palmitoyl-CoA + FAD <=> trans-Hexadec-2-enoyl-CoA + FADH2 (R01279, EC 1.3.3.6, 1.3.8.7, 1.3.8.8, 1.3.8.9). Catalysed by acyl-CoA oxidase: acox1 (141803278), 141805751, acox3 (141811169); acyl-CoA dehydrogenase: acadm (141804764); long-chain-acyl-CoA dehydrogenase: acadl (141785729); very long chain acyl-CoA dehydrogenase: acadvl (141784403).
(2) trans-Hexadec-2-enoyl-CoA <=> (S)-3-Hydroxyhexadecanoyl-CoA. (S)-3-Hydroxyhexadecanoyl-CoA <=> trans-Hexadec-2-enoyl-CoA + H2O (R04738, EC 4.2.1.17). Catalysed by enoyl-CoA hydratase: echs1 (141795073); enoyl-CoA hydratase / 3-hydroxyacyl-CoA dehydrogenase / 3,2-trans-enoyl-CoA isomerase: ehhadh (141807903); enoyl-CoA hydratase / long-chain 3-hydroxyacyl-CoA dehydrogenase: hadhaa (141801929), hadhab (141806343).
(3) (S)-3-Hydroxyhexadecanoyl-CoA <=> 3-Oxopalmitoyl-CoA. (S)-3-Hydroxyhexadecanoyl-CoA + NAD+ <=> 3-Oxopalmitoyl-CoA + NADH + H+ (R04737, EC 1.1.1.211, 1.1.1.35). Catalysed by 3-hydroxyacyl-CoA dehydrogenase: hadh (141808242); enoyl-CoA hydratase / 3-hydroxyacyl-CoA dehydrogenase / 3,2-trans-enoyl-CoA isomerase: ehhadh; enoyl-CoA hydratase / long-chain 3-hydroxyacyl-CoA dehydrogenase: hadhaa, hadhab.
(4) 3-Oxopalmitoyl-CoA <=> Tetradecanoyl-CoA + Acetyl-CoA. Tetradecanoyl-CoA + Acetyl-CoA <=> CoA + 3-Oxopalmitoyl-CoA (R03991, EC 2.3.1.16). Catalysed by acetyl-CoA acyltransferase 2: acaa2 (141790481); acetyl-CoA acyltransferase: hadhb (141801844); acetyl-CoA acyltransferase 1: acaa1 (141809333).
(5) Tetradecanoyl-CoA => trans-Tetradec-2-enoyl-CoA. Tetradecanoyl-CoA + FAD <=> trans-Tetradec-2-enoyl-CoA + FADH2 (R03990, EC 1.3.3.6, 1.3.8.7, 1.3.8.8, 1.3.8.9). Catalysed by acyl-CoA oxidase: acox1, 141805751, acox3; acyl-CoA dehydrogenase: acadm; long-chain-acyl-CoA dehydrogenase: acadl; very long chain acyl-CoA dehydrogenase: acadvl.
(6) trans-Tetradec-2-enoyl-CoA <=> (S)-3-Hydroxytetradecanoyl-CoA. (S)-3-Hydroxytetradecanoyl-CoA <=> trans-Tetradec-2-enoyl-CoA + H2O (R04740, EC 4.2.1.17). Catalysed by enoyl-CoA hydratase: echs1; enoyl-CoA hydratase / 3-hydroxyacyl-CoA dehydrogenase / 3,2-trans-enoyl-CoA isomerase: ehhadh; enoyl-CoA hydratase / long-chain 3-hydroxyacyl-CoA dehydrogenase: hadhaa, hadhab.
(7) (S)-3-Hydroxytetradecanoyl-CoA <=> 3-Oxotetradecanoyl-CoA. (S)-3-Hydroxytetradecanoyl-CoA + NAD+ <=> 3-Oxotetradecanoyl-CoA + NADH (R04739, EC 1.1.1.211, 1.1.1.35). Catalysed by 3-hydroxyacyl-CoA dehydrogenase: hadh; enoyl-CoA hydratase / 3-hydroxyacyl-CoA dehydrogenase / 3,2-trans-enoyl-CoA isomerase: ehhadh; enoyl-CoA hydratase / long-chain 3-hydroxyacyl-CoA dehydrogenase: hadhaa, hadhab.
(8) 3-Oxotetradecanoyl-CoA <=> Lauroyl-CoA + Acetyl-CoA. Lauroyl-CoA + Acetyl-CoA <=> CoA + 3-Oxotetradecanoyl-CoA (R03858, EC 2.3.1.16). Catalysed by acetyl-CoA acyltransferase 2: acaa2; acetyl-CoA acyltransferase: hadhb; acetyl-CoA acyltransferase 1: acaa1.
(9) Lauroyl-CoA => 2-trans-Dodecenoyl-CoA. Lauroyl-CoA + FAD <=> 2-trans-Dodecenoyl-CoA + FADH2 (R03857, EC 1.3.3.6, 1.3.8.7, 1.3.8.8). Catalysed by acyl-CoA oxidase: acox1, 141805751, acox3; acyl-CoA dehydrogenase: acadm; long-chain-acyl-CoA dehydrogenase: acadl.
(10) 2-trans-Dodecenoyl-CoA <=> (S)-3-Hydroxydodecanoyl-CoA. (S)-3-Hydroxydodecanoyl-CoA <=> 2-trans-Dodecenoyl-CoA + H2O (R04170, EC 4.2.1.17). Catalysed by enoyl-CoA hydratase: echs1; enoyl-CoA hydratase / 3-hydroxyacyl-CoA dehydrogenase / 3,2-trans-enoyl-CoA isomerase: ehhadh; enoyl-CoA hydratase / long-chain 3-hydroxyacyl-CoA dehydrogenase: hadhaa, hadhab.
(11) (S)-3-Hydroxydodecanoyl-CoA <=> 3-Oxododecanoyl-CoA. (S)-3-Hydroxydodecanoyl-CoA + NAD+ <=> 3-Oxododecanoyl-CoA + NADH + H+ (R04741, EC 1.1.1.211, 1.1.1.35). Catalysed by 3-hydroxyacyl-CoA dehydrogenase: hadh; enoyl-CoA hydratase / 3-hydroxyacyl-CoA dehydrogenase / 3,2-trans-enoyl-CoA isomerase: ehhadh; enoyl-CoA hydratase / long-chain 3-hydroxyacyl-CoA dehydrogenase: hadhaa, hadhab.
(12) 3-Oxododecanoyl-CoA <=> Decanoyl-CoA + Acetyl-CoA. Decanoyl-CoA + Acetyl-CoA <=> CoA + 3-Oxododecanoyl-CoA (R04742, EC 2.3.1.16). Catalysed by acetyl-CoA acyltransferase 2: acaa2; acetyl-CoA acyltransferase: hadhb; acetyl-CoA acyltransferase 1: acaa1.
(13) Decanoyl-CoA => trans-Dec-2-enoyl-CoA. Decanoyl-CoA + FAD <=> trans-Dec-2-enoyl-CoA + FADH2 (R04754, EC 1.3.3.6, 1.3.8.7, 1.3.8.8). Catalysed by acyl-CoA oxidase: acox1, 141805751, acox3; acyl-CoA dehydrogenase: acadm; long-chain-acyl-CoA dehydrogenase: acadl.
(14) trans-Dec-2-enoyl-CoA <=> (S)-Hydroxydecanoyl-CoA. (S)-Hydroxydecanoyl-CoA <=> trans-Dec-2-enoyl-CoA + H2O (R04744, EC 4.2.1.17). Catalysed by enoyl-CoA hydratase: echs1; enoyl-CoA hydratase / 3-hydroxyacyl-CoA dehydrogenase / 3,2-trans-enoyl-CoA isomerase: ehhadh; enoyl-CoA hydratase / long-chain 3-hydroxyacyl-CoA dehydrogenase: hadhaa, hadhab.
(15) (S)-Hydroxydecanoyl-CoA <=> 3-Oxodecanoyl-CoA. (S)-Hydroxydecanoyl-CoA + NAD+ <=> 3-Oxodecanoyl-CoA + NADH + H+ (R04743, EC 1.1.1.211, 1.1.1.35). Catalysed by 3-hydroxyacyl-CoA dehydrogenase: hadh; enoyl-CoA hydratase / 3-hydroxyacyl-CoA dehydrogenase / 3,2-trans-enoyl-CoA isomerase: ehhadh; enoyl-CoA hydratase / long-chain 3-hydroxyacyl-CoA dehydrogenase: hadhaa, hadhab.
(16) 3-Oxodecanoyl-CoA <=> Octanoyl-CoA + Acetyl-CoA. Octanoyl-CoA + Acetyl-CoA <=> CoA + 3-Oxodecanoyl-CoA (R03778, EC 2.3.1.16). Catalysed by acetyl-CoA acyltransferase 2: acaa2; acetyl-CoA acyltransferase: hadhb; acetyl-CoA acyltransferase 1: acaa1.
(17) Octanoyl-CoA => trans-Oct-2-enoyl-CoA. Octanoyl-CoA + FAD <=> trans-Oct-2-enoyl-CoA + FADH2 (R03777, EC 1.3.3.6, 1.3.8.7, 1.3.8.8). Catalysed by acyl-CoA oxidase: acox1, 141805751, acox3; acyl-CoA dehydrogenase: acadm; long-chain-acyl-CoA dehydrogenase: acadl.
(18) trans-Oct-2-enoyl-CoA <=> (S)-3-Hydroxyoctanoyl-CoA. (S)-3-Hydroxyoctanoyl-CoA <=> trans-Oct-2-enoyl-CoA + H2O (R04746, EC 4.2.1.17). Catalysed by enoyl-CoA hydratase: echs1; enoyl-CoA hydratase / 3-hydroxyacyl-CoA dehydrogenase / 3,2-trans-enoyl-CoA isomerase: ehhadh; enoyl-CoA hydratase / long-chain 3-hydroxyacyl-CoA dehydrogenase: hadhaa, hadhab.
(19) (S)-3-Hydroxyoctanoyl-CoA <=> 3-Oxooctanoyl-CoA. (S)-3-Hydroxyoctanoyl-CoA + NAD+ <=> 3-Oxooctanoyl-CoA + NADH + H+ (R04745, EC 1.1.1.211, 1.1.1.35). Catalysed by 3-hydroxyacyl-CoA dehydrogenase: hadh; enoyl-CoA hydratase / 3-hydroxyacyl-CoA dehydrogenase / 3,2-trans-enoyl-CoA isomerase: ehhadh; enoyl-CoA hydratase / long-chain 3-hydroxyacyl-CoA dehydrogenase: hadhaa, hadhab.
(20) 3-Oxooctanoyl-CoA <=> Hexanoyl-CoA + Acetyl-CoA. Hexanoyl-CoA + Acetyl-CoA <=> CoA + 3-Oxooctanoyl-CoA (R04747, EC 2.3.1.16). Catalysed by acetyl-CoA acyltransferase 2: acaa2; acetyl-CoA acyltransferase: hadhb; acetyl-CoA acyltransferase 1: acaa1.
(21) Hexanoyl-CoA => trans-Hex-2-enoyl-CoA. Hexanoyl-CoA + FAD <=> trans-Hex-2-enoyl-CoA + FADH2 (R04751, EC 1.3.3.6, 1.3.8.1, 1.3.8.5, 1.3.8.7, 1.3.8.8). Catalysed by acyl-CoA oxidase: acox1, 141805751, acox3; butyryl-CoA dehydrogenase: acads (141805023); acyl-CoA dehydrogenase: acadm; long-chain-acyl-CoA dehydrogenase: acadl; short-chain 2-methylacyl-CoA dehydrogenase: acadsb (141785160).
(22) trans-Hex-2-enoyl-CoA <=> (S)-Hydroxyhexanoyl-CoA. (S)-Hydroxyhexanoyl-CoA <=> trans-Hex-2-enoyl-CoA + H2O (R04749, EC 4.2.1.17). Catalysed by enoyl-CoA hydratase: echs1; enoyl-CoA hydratase / 3-hydroxyacyl-CoA dehydrogenase / 3,2-trans-enoyl-CoA isomerase: ehhadh; enoyl-CoA hydratase / long-chain 3-hydroxyacyl-CoA dehydrogenase: hadhaa, hadhab.

The pathway described above: Fatty acid metabolism - Halichoeres trimaculatus (threespot wrasse)
KEGG pathway htc01212
Class: Pathway map
